One subsystem of Lactobacillus paracasei subsp. paracasei Lpp223 (Tjmoutinho/Lactobacillus), a genome-scale metabolic model of Lacticaseibacillus paracasei subsp. paracasei Lpp223: 4 reactions and 2 genes.
The model file names no subsystems; reactions are grouped by the subsystem or pathway that their identifiers have in BiGG, VMH, KEGG or MetaCyc, so a group may be only a fragment of its pathway.

1. 5,6,7,8-tetrahydrobiopterin:NAD+ oxidoreductase, EC 1.5.1.34, 1.6.99.7
   NADH + H+ + Dihydrobiopterin <=> NAD + Tetrahydrobiopterin  (cytosol)
   Genes: 1256224_._3_._peg_._1484

2. 5,6,7,8-tetrahydrobiopterin:NADP+ oxidoreductase, EC 1.5.1.34
   NADPH + H+ + Dihydrobiopterin <=> NADP + Tetrahydrobiopterin  (cytosol)
   Genes: 1256224_._3_._peg_._1484

3. 7,8-dihydropteroate:L-glutamate ligase (ADP-forming), EC 6.3.2.12, 6.3.2.17
   ATP + L-Glutamate + Dihydropteroate => ADP + Phosphate + H+ + Dihydrofolate  (cytosol)
   Genes: 1256224_._3_._peg_._1723 and 1256224_._3_._peg_._1723

4. Tetrahydrofolate:L-glutamate gamma-ligase (ADP-forming), EC 6.3.2.17
   ATP + L-Glutamate + Tetrahydrofolate => ADP + Phosphate + H+ + THF-L-glutamate  (cytosol)
   Genes: 1256224_._3_._peg_._1723 and 1256224_._3_._peg_._1723

Subsystem: Folate biosynthesis